Selenium Metabolism (SMP0464671)

Organism: Fusobacterium necrophorum D12
Category: Metabolite Pathway / Metabolic
Propagated by homology from SMP0001908

Description:
The selenium metabolism begins with the introduction of selenate and selenite to the cytosol through a sulphate permease system. Once in the cell, selenate can be reduced to selenite through nitrate reductases A and Z. Selenite then interacts with glutathione and 2 hydrogen ions resulting in the release of 2 water molecules, a hydroxide molecule, a glutathione disulfide and a selenodiglutathione. The latter compound then reacts with NADPH+H resulting in the release of a NADP, a glutathione and a glutathioselenol. Glutathiolselenol can then be oxidize resulting in a a glutathiolselenol ion which can then interact with a water molecule resulting in a release of glutathion and selenium Glutathiolselenol can also react with NADPH and hydrogen ion resulting in a release of glutathione, NADP, a hydroxide molecule and a hydrogen selenide. This compound can react in a reversible reaction by being oxidized resulting in a hydrogen selenide ion . This compound can then be phosphorylated by interacting with an ATP and releasing a AMP, a phosphate and a selenophosphate.